NP_bin_25_pep (JianfengLiu1/Biohydrogen_GEMs_iMeta), a genome-scale metabolic model of an organism or community that the file does not name: subsystems with one or two reactions
The model file names no subsystems; reactions are grouped by the subsystem or pathway that their identifiers have in BiGG, VMH, KEGG or MetaCyc, so a group may be only a fragment of its pathway.

- 4-Aminobutanoate [periplasm] + ATP [cytosol] + H2O [cytosol] -> 4-Aminobutanoate [cytosol] + ADP [cytosol] + H+ [cytosol] + Phosphate [cytosol]. GABA transport via ABC system  periplasm, encoded by NP_bin_25_GM001772.
Subsystem: Transport, ABC system

- 4-Aminobutanoate + Pyruvate -> L-Alanine + Succinic semialdehyde in the cytosol. A4PA, no gene assigned.
- Pyruvate + L-Serine -> L-Alanine + Hydroxypyruvate in the cytosol. Serine-pyruvate aminotransferase (EC 2.6.1.51), encoded by NP_bin_25_GM001136.
Subsystem: Alanine, aspartate and glutamate metabolism

- Acetyl-CoA + ATP + Bicarbonate -> ADP + H+ + Malonyl CoA + Phosphate in the cytosol. Acetyl-CoA carboxylase (EC 6.4.1.2), encoded by NP_bin_25_GM000554 or NP_bin_25_GM001833 or (NP_bin_25_GM000554 and NP_bin_25_GM001833) or (NP_bin_25_GM000554 and NP_bin_25_GM001833 and NP_bin_25_GM001834).
Subsystem: Membrane Lipid Metabolism

- H+ + Pyruvate + Thiamine diphosphate -> CO2 + Hydroxy ethyl Thiamin diphosphate in the cytosol. Acetolactate synthase (EC 2.2.1.6), encoded by NP_bin_25_GM000977.
Subsystem: Energy Production and Conversion

- FMN C17H19N4O9P + H2O -> Phosphate + Riboflavin C17H20N4O6 in the cytosol. Acid phosphatase (FMN) (EC 3.1.3.102, 3.1.3.2), encoded by NP_bin_25_GM001309.
Subsystem: Riboflavin metabolism

- Coenzyme A + H2O -> 2 H+ + Pantetheine 4'-phosphate + Adenosine 3',5'-bisphosphate in the cytosol. Acyl Carrier Protein Synthase (EC 3.6.1.-), no gene assigned.
Subsystem: Vitamins and Cofactor Biosynthesis

- R Acetoin + Coenzyme A + Nicotinamide adenine dinucleotide -> Acetaldehyde + Acetyl-CoA + H+ + Nicotinamide adenine dinucleotide - reduced in the cytosol. Acetoin dehydrogenase, encoded by NP_bin_25_GM000116 or NP_bin_25_GM001239.
Subsystem: Alternate Carbon, Butanediol Metabolism

- 5-amino-1-(5-phospho-D-ribosyl)imidazole + ATP + CO2 + H2O -> 5-amino-1-(5-phospho-D-ribosyl)imidazole-4-carboxylate + ADP + 2 H+ + Phosphate in the cytosol. Phosphoribosylaminoimidazole carboxylase  ATP dependent, no gene assigned.
Subsystem: Purine metabolism (De novo)

- H+ + Nicotinamide adenine dinucleotide - reduced + Propanal <-> Nicotinamide adenine dinucleotide + 1-Propanol in the cytosol. Alcohol dehydrogenase Propanal (EC 1.1.1.1, 1.1.1.2, 1.1.1.202, 1.1.1.21, 1.1.1.51), no gene assigned.
Subsystem: 1 2 Propanediol Catabolism

- 2-Demethylmenaquinol 8 + S-Adenosyl-L-methionine -> S-Adenosyl-L-homocysteine + 3 H+ + Menaquinone 8 in the cytosol. AMMQLT8_2, no gene assigned.
Subsystem: Ubiquinone and other terpenoid-quinone biosynthesis

- L-Arogenate + Nicotinamide adenine dinucleotide -> CO2 + H+ + Nicotinamide adenine dinucleotide - reduced + L-Tyrosine in the cytosol. ARNO, no gene assigned.
Subsystem: Phenylalanine, tyrosine and tryptophan biosynthesis

- ATP + Benzoate + Coenzyme A + 4 H+ -> AMP + Benzoyl-CoA + Diphosphate in the cytosol. Benzoate CoA ligase (EC 6.2.1.25), no gene assigned.
- Coenzyme A + 4 H+ + O-Succinylbenzoyl-CoA <-> Benzoyl-CoA + Succinyl-CoA in the cytosol. Benzoylsuccinyl-CoA thiolase, no gene assigned.
Subsystem: Aromatic Compound degradation

- Betaine aldehyde + H2O + Nicotinamide adenine dinucleotide phosphate -> Glycine betaine + 2 H+ + Nicotinamide adenine dinucleotide phosphate - reduced in the cytosol. Betaine-aldehyde dehydrogenase (EC 1.2.1.8), encoded by NP_bin_25_GM000277.
Subsystem: Alternate Carbon and Nitrogen source, Amines and Polyamines Metabolism

- Cellobiose + H2O -> 2 D-Glucose in the periplasm. Beta glucosidase  periplasmic, encoded by NP_bin_25_GM001868.
Subsystem: Cell Envelope Biosynthesis, Cellulose Metabolism

- Cellobiose [extracellular space] + 2 H+ [cytosol] + Phosphoenolpyruvate [cytosol] -> Cellobiose 6 phosphate C12H21O14P [cytosol] + Pyruvate [cytosol]. CELLBpts_2, no gene assigned.
Subsystem: PEP-dependent transporter

- Cellobiose + Phosphate <-> D-Glucose 1-phosphate + D-Glucose in the cytosol. Cellobiose phosphorylase (EC 2.4.1.20), encoded by NP_bin_25_GM001819.
Subsystem: Cellulose Metabolism

- Choline + Flavin adenine dinucleotide oxidized -> Betaine aldehyde + Flavin adenine dinucleotide reduced in the cytosol. Choline dehydrogenase  FAD dependent (EC 1.1.99.1), no gene assigned.
Subsystem: Other function

- ATP + Dihydroxyacetone -> ADP + Dihydroxyacetone phosphate + H+ in the cytosol. Dihydroxyacetone kinase (EC 2.7.1.29), encoded by NP_bin_25_GM000129.
- D-Glyceraldehyde + H2O + Nicotinamide adenine dinucleotide -> (R)-Glycerate + 2 H+ + Nicotinamide adenine dinucleotide - reduced in the cytosol. D-Glyceraldehyde dehydrogenase (EC 1.2.1.3), encoded by NP_bin_25_GM000277.
Subsystem: Glycerolipid metabolism

- 7,8-Dihydrofolate + H+ + Nicotinamide adenine dinucleotide - reduced -> Nicotinamide adenine dinucleotide + 5,6,7,8-Tetrahydrofolate in the cytosol. Dihydrofolate reductase (NAD+) (EC 1.5.1.3), no gene assigned.
- S Aminomethyldihydrolipoylprotein CH6NS2X + 5,6,7,8-Tetrahydrofolate -> Dihydrolipolprotein H2S2X + 5,10-Methylenetetrahydrofolate + Ammonium in the cytosol. Glycine cleavage complex (EC 2.1.2.10), encoded by NP_bin_25_GM000108.
Subsystem: One carbon pool by folate

- L-Methionine <-> D-Methionine in the cytosol. Methionine racemase, no gene assigned.
Subsystem: Alternate Carbon and Nitrogen source, D Amino acids Metabolism

- ATP + 8 Coenzyme A + 6 Flavin adenine dinucleotide oxidized + 7 H2O + Hexadecenoate (n-C16:1) + 7 Nicotinamide adenine dinucleotide -> 8 Acetyl-CoA + AMP + 6 Flavin adenine dinucleotide reduced + 7 H+ + 7 Nicotinamide adenine dinucleotide - reduced + Diphosphate in the cytosol. FAO11, no gene assigned.
- 4 H+ + Hexadecanoate (n-C16:0) + Malonyl CoA + 3 Nicotinamide adenine dinucleotide phosphate - reduced + O2 -> CO2 + Coenzyme A + 3 H2O + 3 Nicotinamide adenine dinucleotide phosphate + Octadecenoate (n-C18:1) in the cytosol. Fatty acid synthase  n C181, no gene assigned.
Subsystem: Fatty Acid Metabolism

- Formate + Nicotinamide adenine dinucleotide -> CO2 + Nicotinamide adenine dinucleotide - reduced in the cytosol. Formate dehydrogenase (EC 1.2.1.2), encoded by NP_bin_25_GM000277 or NP_bin_25_GM001898 or NP_bin_25_GM001900 or NP_bin_25_GM001901.
Subsystem: Methane metabolism

- Flavin mononucleotide reduced C17H21N4O9P + O2 + Taurine -> Aminoacetaldehyde C2H5NO + FMN C17H19N4O9P + H2O + H+ + Sulfite in the cytosol. FMN dependent monooxygenase  taurine, no gene assigned.
- Flavin mononucleotide reduced C17H21N4O9P + Methanesulfonate + O2 -> Formaldehyde + FMN C17H19N4O9P + H2O + H+ + Sulfite in the cytosol. FmnRD dependent monooxygenase  methanesulfonate, no gene assigned.
Subsystem: Phosphate and sulfur

- FMN C17H19N4O9P + H+ + Nicotinamide adenine dinucleotide phosphate - reduced -> Flavin mononucleotide reduced C17H21N4O9P + Nicotinamide adenine dinucleotide phosphate in the cytosol. FMN reductase  NADPH dependent, no gene assigned.
Subsystem: Membrane bioenergetics

- Farnesyl diphosphate + Isopentenyl diphosphate -> Geranylgeranyl diphosphate + Diphosphate in the cytosol. Farnesyltranstransferase (EC 2.5.1.29), encoded by NP_bin_25_GM001825.
Subsystem: Cholesterol metabolism

- L-Glutamate + H2O + Nicotinamide adenine dinucleotide <-> 2-Oxoglutarate + 2 H+ + Nicotinamide adenine dinucleotide - reduced + Ammonia in the cytosol. Glutamate dehydrogenase (NAD) (EC 1.4.1.2, 1.4.1.3, 1.4.1.4), encoded by NP_bin_25_GM001453.
- H+ + Nicotinamide adenine dinucleotide - reduced + 2 Nitric oxide -> H2O + Nitrous oxide + Nicotinamide adenine dinucleotide in the cytosol. NADH:flavorubredoxin oxidoreductase (EC 1.7.1.14), encoded by NP_bin_25_GM001892.
Subsystem: Nitrogen metabolism

- Beta-1,3/1,4-glucan (Barley, n=4, Glc beta1->3,4 Glc) + 3 H2O -> 4 D-Glucose in the cytosol. Glucan hydrolysis by beta-1,4- and beta-1,3 glucosidase, encoded by NP_bin_25_GM000651 or NP_bin_25_GM001531.
- Beta-1,3/1,4-glucan (Barley, n=6, Glc beta1->3,4 Glc) + 5 H2O -> 6 D-Glucose in the cytosol. Glucan hydrolysis by beta-1,4- and beta-1,3 glucosidase, encoded by NP_bin_25_GM000651 or NP_bin_25_GM001531.
Subsystem: Glucan Metabolism

- 4-Aminobutanoate [cytosol] + L-Glutamate [extracellular space] <-> 4-Aminobutanoate [extracellular space] + L-Glutamate [cytosol]. 4-aminobutyrate/glutamate antiport, no gene assigned.
Subsystem: Putative Transporters

- ATP + (R)-Glycerate -> 3-Phospho-D-glycerate + ADP + H+ in the cytosol. Glycerate kinase (EC 2.7.1.31), encoded by NP_bin_25_GM000848.
Subsystem: Glyoxylate Metabolism

- Reduced glutathione + H2O -> Cys Gly + L-Glutamate in the cytosol. Glutathione hydralase (periplasmic) (EC 3.4.19.13), encoded by NP_bin_25_GM001212.
Subsystem: Glutathione metabolism

- H+ + Nicotinamide adenine dinucleotide phosphate - reduced <-> Hydrogen + Nicotinamide adenine dinucleotide phosphate in the cytosol. Bidirectional [NiFe] Hydrogenase (EC 1.12.1.3, 1.12.1.5), encoded by NP_bin_25_GM001902.
Subsystem: Hydrogen production

- CO2 + H2O <-> H+ + Bicarbonate in the cytosol. HCO3 equilibration reaction (EC 4.2.1.1), spontaneous (no gene).
Subsystem: Butanoate metabolism

- Myo-Inositol + Nicotinamide adenine dinucleotide -> 2-Inosose + H+ + Nicotinamide adenine dinucleotide - reduced in the cytosol. Inositol 2-dehydrogenase (EC 1.1.1.18), encoded by NP_bin_25_GM000842.
Subsystem: Central Metabolism

- Acetyl-CoA + 22 H+ + 8 Malonyl CoA + 15 Nicotinamide adenine dinucleotide phosphate - reduced -> 8 CO2 + 9 Coenzyme A + 7 H2O + 15 Nicotinamide adenine dinucleotide phosphate + Octadecenoate (n-C18:1) in the cytosol. B-ketoacyl synthetase (n-C18:1), encoded by NP_bin_25_GM000607.
- Acetyl-CoA + 19 H+ + 7 Malonyl CoA + 13 Nicotinamide adenine dinucleotide phosphate - reduced -> 7 CO2 + 8 Coenzyme A + 6 H2O + Hexadecenoate (n-C16:1) + 13 Nicotinamide adenine dinucleotide phosphate in the cytosol. B-ketoacyl synthetase (n-C16:1), encoded by NP_bin_25_GM000607.
Subsystem: Fatty acid synthesis

- Acetyl-CoA + 20 H+ + 7 Malonyl CoA + 14 Nicotinamide adenine dinucleotide phosphate - reduced -> 7 CO2 + 8 Coenzyme A + 6 H2O + Hexadecanoate (n-C16:0) + 14 Nicotinamide adenine dinucleotide phosphate in the cytosol. B-ketoacyl synthetase (palmitate, n-C16:0) (EC 2.3.1.41, 2.3.1.85), encoded by NP_bin_25_GM000607.
Subsystem: Fatty acid elongation

- Dihydroxyacetone phosphate -> Methylglyoxal + Phosphate in the cytosol. Methylglyoxal synthase (EC 4.2.3.3), encoded by NP_bin_25_GM000480 (can also be spontaneous).
- H+ + Methylglyoxal + Nicotinamide adenine dinucleotide phosphate - reduced -> L-Lactaldehyde + Nicotinamide adenine dinucleotide phosphate in the cytosol. L-Lactaldehyde:NADP+ 1-oxidoreductase (EC 1.1.1.283, 1.2.1.49), no gene assigned.
Subsystem: Methylglyoxal Metabolism

- H2O + Laminaribiose -> 2 D-Glucose in the cytosol. Laminaribiase, encoded by NP_bin_25_GM000651 or NP_bin_25_GM001531.
Subsystem: Laminarine Metabolism

- D-Mannose <-> D-Glucose in the cytosol. Manose epimerase, no gene assigned.
Subsystem: Alternate Carbon

- H+ + Nicotinamide adenine dinucleotide phosphate - reduced + 0.5 O2 -> H2O + Nicotinamide adenine dinucleotide phosphate in the cytosol. Mehler reaction (EC 1.6.3.2), encoded by NP_bin_25_GM000684.
Subsystem: Photosynthesis

- Methanethiol + 3 H2O + 3 Nicotinamide adenine dinucleotide phosphate <-> 4 H+ + Methanesulfonate + 3 Nicotinamide adenine dinucleotide phosphate - reduced in the cytosol. Metanesulfonate reductase  NADPH2 (EC 1.8.2.2), no gene assigned.
Subsystem: Sulfur metabolism

- 4.5 H+ [cytosol] + Nicotinamide adenine dinucleotide - reduced [cytosol] + Ubiquinone-8 [cytosol] -> 3.5 H+ [extracellular space] + Nicotinamide adenine dinucleotide [cytosol] + Ubiquinol-8 [cytosol]. NADH dehydrogenase (ubiquinone-8 & 3.5 protons) (EC 1.6.5.3), encoded by NP_bin_25_GM001650 and NP_bin_25_GM001651 and NP_bin_25_GM001652.
Subsystem: Oxidoreduction of electron transfer metabolites

- H+ + Ammonia <-> Ammonium in the cytosol. Ammomnium proton dissociation, spontaneous (no gene).
Subsystem: Other

- ATP + H2O -> ADP + H+ + Phosphate in the cytosol. Nucleoside-triphosphatase (ATP) (EC 3.6.1.15, 3.6.1.3, 3.6.1.5, 3.6.1.8, 3.6.3.1, 3.6.3.10, 3.6.3.11, 3.6.3.12, 3.6.3.14, 3.6.3.15, 3.6.3.16, 3.6.3.17, 3.6.3.18, 3.6.3.19, 3.6.3.2, 3.6.3.20, 3.6.3.21, 3.6.3.22, 3.6.3.23, 3.6.3.24, 3.6.3.25, 3.6.3.26, 3.6.3.27, 3.6.3.28, 3.6.3.29, 3.6.3.3, 3.6.3.30, 3.6.3.31, 3.6.3.32, 3.6.3.33, 3.6.3.34, 3.6.3.35, 3.6.3.36, 3.6.3.37, 3.6.3.38, 3.6.3.39, 3.6.3.4, 3.6.3.40, 3.6.3.41, 3.6.3.42, 3.6.3.43, 3.6.3.44, 3.6.3.46, 3.6.3.47, 3.6.3.48, 3.6.3.49, 3.6.3.5, 3.6.3.50, 3.6.3.51, 3.6.3.52, 3.6.3.53, 3.6.3.54, 3.6.3.6, 3.6.3.7, 3.6.3.8, 3.6.3.9, 3.6.4.1, 3.6.4.10, 3.6.4.11, 3.6.4.12, 3.6.4.13, 3.6.4.2, 3.6.4.3, 3.6.4.4, 3.6.4.5, 3.6.4.6, 3.6.4.7, 3.6.4.8, 3.6.4.9), encoded by NP_bin_25_GM000659 or NP_bin_25_GM001465.
- ATP + H2O -> ADP + H+ + Phosphate in the cytosol. ATP maintenance requirement (EC 3.6.1.15, 3.6.1.3, 3.6.1.5), no gene assigned.
Subsystem: Biomass and maintenance functions

- ATP + Bicarbonate + Pyruvate -> ADP + H+ + Oxaloacetate + Phosphate in the cytosol. Pyruvate carboxylase (EC 6.4.1.1), encoded by NP_bin_25_GM001833.
- Dihydrolipoamide + Nicotinamide adenine dinucleotide -> H+ + Lipoamide + Nicotinamide adenine dinucleotide - reduced in the cytosol. Pyruvate dehydrogenase (dihydrolipoamide dehydrogenase) reversible (EC 1.8.1.4), no gene assigned.
Subsystem: TCA cycle

- S-Acetyldihydrolipoamide + Coenzyme A <-> Acetyl-CoA + Dihydrolipoamide in the cytosol. Pyruvate dehydrogenase (dihydrolipoamide) reversible (EC 2.3.1.12, 2.3.1.168), no gene assigned.
Subsystem: Gluconeogenesis

- ATP + 2-(Formamido)-N1-(5-phospho-D-ribosyl)acetamidine -> ADP + 5-amino-1-(5-phospho-D-ribosyl)imidazole + H+ + Phosphate in the cytosol. Phosphoribosylaminoimidazole synthetase (EC 6.3.3.1), encoded by NP_bin_25_GM000434.
Subsystem: Nucleotides and nucleic acids

- H2O + Raffinose -> D-Fructose + Melibiose in the cytosol. Raffinose hydrolyzing enzyme (EC 3.2.1.26), encoded by NP_bin_25_GM000895.
Subsystem: Raffinose Metabolism

- 2 H+ + 2 Superoxide anion -> Hydrogen peroxide + O2 in the cytosol. Superoxide dismutase (EC 1.15.1.1), encoded by NP_bin_25_GM001418 or NP_bin_25_GM001783.
Subsystem: ROS Detoxification

- D-Fructose 6-phosphate + UDPglucose -> H+ + Sucrose 6-phosphate + UDP in the cytosol. Sucrose phosphate synthase (EC 2.4.1.14), no gene assigned.
Subsystem: Glycogen and sucrose metabolism

- Glycine betaine + Phosphate + Reduced thioredoxin + H+ -> Acetyl phosphate + H2O + Trimethylamine + Oxidized thioredoxin in the cytosol. SR5, encoded by NP_bin_25_GM001626 or (NP_bin_25_GM001627 and NP_bin_25_GM001629).
Subsystem: Stickland Reaction

- Fumarate [extracellular space] + Succinate [cytosol] <-> Fumarate [cytosol] + Succinate [extracellular space]. Succinate:fumarate antiporter, no gene assigned.
Subsystem: FUM transport

- 6 Reduced ferredoxin + 8 H+ + Sulfite -> 6 Oxidized ferredoxin + 3 H2O + Hydrogen sulfide in the cytosol. Ferredoxin-sulfite reductase (EC 1.8.7.1), no gene assigned.
Subsystem: Sulfur Cysteine and methionine metabolism

- ATP + Thiamin -> AMP + H+ + Thiamine diphosphate in the cytosol. Thiamine diphosphokinase (EC 2.7.6.2), encoded by NP_bin_25_GM000033.
Subsystem: Thiamine metabolism

- H2O + UDP-N-acetyl-D-glucosamine <-> N-Acetyl-D-mannosamine + H+ + UDP in the cytosol. UDP-N-acetyl-D-glucosamine 2-epimerase (Hydrolysis) (EC 3.2.1.183, 5.1.3.14, 5.1.3.7), encoded by NP_bin_25_GM001550.
- UDP-N-acetyl-D-glucosamine <-> UDP-N-acetyl-D-galactosamine in the cytosol. UDP-N-acetylglucosamine 4-epimerase (EC 5.1.3.2, 5.1.3.7), no gene assigned.
Subsystem: Aminosugar metabolism

- N-Acetyl-D-glucosamine 1-phosphate + UTP + H+ -> Diphosphate + UDP-N-acetyl-D-glucosamine in the cytosol. UDP-N-acetylglucosamine diphosphorylase, encoded by NP_bin_25_GM000637.
- Phosphoenolpyruvate + UDP-N-acetyl-D-glucosamine -> Phosphate + UDP-N-acetyl-3-O-(1-carboxyvinyl)-D-glucosamine in the cytosol. UDP-N-acetylglucosamine 1-carboxyvinyltransferase, encoded by NP_bin_25_GM001249.
Subsystem: Cell Wall/Membrane/Envelope Metabolism

- H+ + Nicotinamide adenine dinucleotide - reduced + UDP-N-acetyl-3-O-(1-carboxyvinyl)-D-glucosamine -> Nicotinamide adenine dinucleotide + UDP-N-acetylmuramate in the cytosol. UAGHD, encoded by NP_bin_25_GM001377.
Subsystem: Amino sugar and nucleotide sugar metabolism